# Nitrogen cycle - Aeromicrobium senzhongii
KEGG pathway asez01310
Organism: Aeromicrobium senzhongii (Prokaryotes > Bacteria > Actinomycetota > Aeromicrobium)
Derived from the reference map by orthology, which does not show that the pathway is active here.
Class: Pathway map

This map is essentially the same as map00910 Nitrogen metabolism, but an emphasis here is how chemical compounds are transformed as a biogeochemical cycle and how different microorganisms are involved in specific transformation processes represented by KEGG module M numbers. They include: nitrogen fixation of converting atmospheric nitrogen to ammonia by diazotrophs, such as Rhizobium and Klebsiella, nitrification or oxidation of ammonia to nitrite and nitrate by denitrifying bacteria, such as Nitrosospira, denitrification or reduction of nitrate ultimately to molecular nitrogen by denitrifying bacteria, such as Pseudomonas, dissimilatory nitrate reduction from nitrate to ammonia by many bacteria including Enterobacteria, and annamox or anaerobic ammonium oxidation for conversion of nitrite and ammonium ion directly to molecular nitrogen by certain Planctomycetota. In the nitrogen cycle, eukaryotes are involved only in the energy-consuming assimilatory nitrate reduction. More details of organism groups responsible for each transformation step can be viewed from Taxonomy mapping.

Dissimilatory nitrate reduction, nitrate => ammonia (module M00530, partly present):
(1) Nitrate => Nitrite. Nitrite + Acceptor + H2O <=> Nitrate + Reduced acceptor (R00798, EC 1.7.99.-). Catalysed by nitrate reductase / nitrite oxidoreductase, alpha subunit: H9L21_04190; nitrate reductase / nitrite oxidoreductase, beta subunit: narH (H9L21_04195); nitrate reductase gamma subunit: narI (H9L21_04205). Alternatively: Nitrate + Hydroquinone <=> Nitrite + Quinone + H2O (R09497, EC 1.7.5.1). Catalysed by nitrate reductase / nitrite oxidoreductase, alpha subunit: H9L21_04190; nitrate reductase / nitrite oxidoreductase, beta subunit: narH; nitrate reductase gamma subunit: narI.
(2) Nitrite => Ammonia. Reaction R00787 or R05712. No gene is listed for this step.
